One subsystem of Generated by homology with MetaCyc database (JunGeng/Microbiota-D3), a genome-scale metabolic model of Streptococcus anginosus C238: 5 reactions and 4 genes.

reaction | equation | compartment | EC | gene rule | PMID
serine hydroxymethyltransferase;5,10-methylenetetrahydrofolate:glycine hydroxymethyltransferase | L-serine + H4PteGlun <=> glycine + (-)CH2H4folate + H2O | system | 2.1.2.1 | WP_003034508.1 | -
5,10-methylenetetrahydrofolate reductase;methylene tetrahydrofolate reductase | (-)CH2H4folate + NADH + H+ => 5-METHYL-THF-GLU-N + NAD+ | system | 1.5.1.20 | WP_003037682.1 | -
NADP-dependent methylene tetrahydrofolate dehydrogenase;NADP+-dependent methylenetetrahydrofolate dehydrogenase;NADP-dependent methylenetetrahydrofolate dehydrogenase;5,10-methylenetetrahydrofolate:NADP+ oxidoreductase | (-)CH2H4folate + NADP+ <=> 5-10-METHENYL-THF-GLU-N + NADPH | system | 1.5.1.5 | WP_003036179.1 | -
methenyl tetrahydrofolate cyclohydrolase;methenyltetrahydrofolate cyclohydrolase;5,10-methenyltetrahydrofolate 5-hydrolase (decyclizing);5,10-methenyl-tetrahydropteroyl-[gamma-Glu] 5-hydrolase (decyclizing) | 5-10-METHENYL-THF-GLU-N + H2O <=> FORMYL-THF-GLU-N + H+ | system | 3.5.4.9 | WP_003036179.1 | -
formate--tetrahydrofolate ligase;formate:tetrahydrofolate ligase;formyltetrahydrofolate synthetase;formate:tetrahydropteroylpolyglutamate ligase;formate-tetrahydrofolate ligase | ATP + formate + H4PteGlun <=> ADP + FORMYL-THF-GLU-N + phosphate | system | 6.3.4.3 | WP_003033546.1 | -

Subsystem: folate transformations I